One subsystem of AGORA2 Lactobacillus helveticus R0052, a genome-scale metabolic model of Lactobacillus helveticus R0052, version 2.01: 17 reactions and 32 genes.
Reactions are grouped by the subsystem they have in other AGORA2 strains.

- Acetate + ATP ⇌ Acetyl phosphate + ADP in the cytoplasm. acetate kinase (EC 2.7.2.1), encoded by R0052_RS10155 or WP_003625123.1 or R0052_RS10145 or R0052_RS07185 or AADV52_RS06220 or WP_014919568.1 or AADV52_RS04900 or R0052_RS08485. MetaNetX MNXR390.
- Acetyl-CoA + phosphate ⇌ Acetyl phosphate + CoA in the cytoplasm. phosphotransacetylase (EC 2.3.1.8), encoded by pta or R0052_RS07335. MetaNetX MNXR4502.
- (R)-Acetoin ⇌ (S)-Acetoin in the cytoplasm. (R)-Acetoin racemase, encoded by R0052_RS04120 or rpe.
- D-Glyceraldehyde + H+ + NADH ⇌ Glycerol + NAD+ in the cytoplasm. alcohol dehydrogenase (glycerol) (EC 1.1.1.1), encoded by R0052_RS08520 or R0052_RS05500. MetaNetX MNXR68334.
- 2 Ferricytochrome c + D-lactate → 2 Ferrocytochrome C + 2 H+ + Pyruvate in the cytoplasm. D-Lactate dehydrogenase irreversible (EC 1.1.2.4, 1.1.2.5), encoded by R0052_RS00340. MetaNetX MNXR68632.
- D-lactate + NAD+ ⇌ H+ + NADH + Pyruvate in the cytoplasm. D-Lactate Dehydrogenase (EC 1.1.1.28), encoded by R0052_RS00340 or R0052_RS00340. Rhea 16372; KEGG R00704; MetaNetX MNXR101037.
- H+ + O2 + phosphate + Pyruvate → Acetyl phosphate + CO2 + Hydrogen peroxide in the cytoplasm. pyruvate oxidase (EC 1.2.3.3), encoded by R0052_RS10725 or spxB. MetaNetX MNXR4372.
- L-lactate → Acetaldehyde + Formate in the cytoplasm. S lactate acetaldehyde lyase formate forming, encoded by R0052_RS01905.
- Acetaldehyde + CoA + NAD+ ⇌ Acetyl-CoA + H+ + NADH in the cytoplasm. acetaldehyde dehydrogenase (acetylating) (EC 1.2.1.10), encoded by R0052_RS08520. MetaNetX MNXR353.
- Acetyl-CoA + Carboxybiotin-carboxyl-carrier protein → Holocarboxylase (biotin covalent bound to Lys residue of apoC) + Malonyl-CoA in the cytoplasm. Acetyl-CoA:carbon-dioxide ligase (ADP-forming) (EC 6.4.1.2), encoded by R0052_RS09855 and R0052_RS09850. MetaNetX MNXR48676.
- D-lactate + Ubiquinone-8 → Pyruvate + Ubiquinol-8 in the cytoplasm. D-lactate dehydrogenase (EC 1.1.2.4), encoded by R0052_RS00340. MetaNetX MNXR69308.
- 2 Ferricytochrome c + L-lactate → 2 Ferrocytochrome C + 2 H+ + Pyruvate in the cytoplasm. L-Lactate dehydrogenase, irreversible, encoded by AADV52_RS04055 or R0052_RS06355 or R0052_RS01315 or R0052_RS03265 or AADV52_RS00965 or AADV52_RS09800.
- L-lactate + Ubiquinone-8 → Pyruvate + Ubiquinol-8 in the cytoplasm. L-Lactate dehydrogenase (ubiquinone) (EC 1.1.2.3), encoded by AADV52_RS00965 or AADV52_RS09800 or AADV52_RS04055 or R0052_RS06355 or R0052_RS01315 or R0052_RS03265. MetaNetX MNXR55668.
- L-lactate + Menaquinone 8 → Menaquinol 8 + Pyruvate in the cytoplasm. L-Lactate dehydrogenase (menaquinone) (EC 1.1.2.3), encoded by AADV52_RS09800 or AADV52_RS00965 or R0052_RS03265 or AADV52_RS04055 or R0052_RS01315 or R0052_RS06355. MetaNetX MNXR69304.
- H+ + Oxaloacetate + phosphate ⇌ CO2 + H2O + Phosphoenolpyruvate in the cytoplasm. phosphoenolpyruvate carboxylase, reversible (EC 4.1.1.31), encoded by R0052_RS05200 or ppc. MetaNetX MNXR4381.
- glycerone + Phosphoenolpyruvate → Dihydroxyacetone phosphate + Pyruvate in the cytoplasm. Dihydroxyacetone phosphotransferase (EC 2.7.1.121), encoded by R0052_RS02605 or R0052_RS02600. MetaNetX MNXR1539.
- Acetate + Diphosphate → Acetyl phosphate + phosphate in the cytoplasm. Pyrophosphate:acetate phosphotransferase, encoded by R0052_RS04505 or arcC. MetaNetX MNXR8294.

Genes: R0052_RS08520, R0052_RS09855, R0052_RS09850, R0052_RS10155, WP_003625123.1, R0052_RS10145, R0052_RS07185, AADV52_RS06220, WP_014919568.1, AADV52_RS04900, R0052_RS08485, R0052_RS04120, rpe, R0052_RS05500, R0052_RS02605, R0052_RS02600, R0052_RS00340, R0052_RS01905, AADV52_RS04055, R0052_RS06355, R0052_RS01315, R0052_RS03265, AADV52_RS00965, AADV52_RS09800, R0052_RS05200, ppc, R0052_RS04505, arcC, pta, R0052_RS07335, R0052_RS10725, spxB

Subsystem: Pyruvate metabolism